One subsystem of Path2Models BMID000000140842, a genome-scale metabolic model of Haemophilus influenzae (strain ATCC 51907 / DSM 11121 / KW20 / Rd): 1 reaction and 1 gene.
The model assigns no subsystems; reactions are grouped by the KEGG pathway of their KEGG reaction, so a group may be only a fragment of its pathway. Arrows are two-way because the pipeline did not curate directions.

reaction | equation | compartment | EC | gene rule | PMID
dTDPglucose 4,6-hydro-lyase | H2O + dTDP-4-dehydro-6-deoxy-alpha-D-glucose ⇌ dTDP-alpha-D-glucose | intracellular | 4.2.1.46 | HI0873 | -

Subsystem: Biosynthesis of vancomycin group antibiotics